PlantCoreMetabolism v1.3.0 (cropsinsilico/tissue-specific-FBA-models): glutamatedegradationIV
Organism: an organism or community that the file does not name
5 reactions and 19 genes.

1. GABATRANSAM-RXN:4-aminobutyrate aminotransferase, EC 2.6.1.19
   4-AMINO-BUTYRATE + 2-KETOGLUTARATE => L-Glutamate + SUCC-S-ALD  (m1)
   Genes: Glyma.12G022300 or Glyma.11G096200 or Glyma.03G057900

2. SUCCINATE-SEMIALDEHYDE-DEHYDROGENASE-RXN:Succinate-semialdehyde dehydrogenase, EC 1.2.1.24
   NAD + SUCC-S-ALD + H2O => 2 H+ + Succinate + NADH  (m1)
   Genes: Glyma.07G059800 or Glyma.16G028700 or Glyma.14G019500 or Glyma.08G163700 or Glyma.03G052700 or Glyma.15G263500

3. RXN-6902:NIL, EC 2.6.1.19
   Pyruvate + 4-AMINO-BUTYRATE => L-ALPHA-ALANINE + SUCC-S-ALD  (m1)

4. GLUTDECARBOX-RXN:Glutamate decarboxylase, EC 4.1.1.15
   H+ + L-Glutamate => CARBON-DIOXIDE + 4-AMINO-BUTYRATE  (c1)
   Genes: Glyma.08G091400 or Glyma.09G168900 or Glyma.05G136100 or Glyma.14G211100 or Glyma.16G218500 or Glyma.11G213000 or Glyma.18G043600 or Glyma.02G241400 or Glyma.08G091300 or Glyma.08G091500

5. RXN-6902:NIL, EC 2.6.1.19
   Pyruvate + 4-AMINO-BUTYRATE => L-ALPHA-ALANINE + SUCC-S-ALD  (m2)